Biosynthesis of type II polyketide products in Metallosphaera sedula (strain ATCC 51363 / DSM 5348)
Subsystem of Path2Models BMID000000141490, a genome-scale metabolic model of Metallosphaera sedula (strain ATCC 51363 / DSM 5348). It holds 1 reaction and 1 gene.
The model assigns no subsystems; reactions are grouped by the KEGG pathway of their KEGG reaction, so a group may be only a fragment of its pathway. Arrows are two-way because the pipeline did not curate directions.

1. FMNH2:NAD+ oxidoreductase (MNXR55427_i), EC 1.5.1.-, 1.5.1.29, 1.5.1.39, 1.5.1.41, 1.5.1.42
   2 H(+) + NADH(2-) + flavin mononucleotide <=> FMNH2 + NAD(+)  (intracellular)
   Genes: MetaCyc_GH1O_429_MONOMER